One subsystem of EMBL GEMs Bdellovibrio bacteriovorus W, a genome-scale metabolic model of Bdellovibrio bacteriovorus W: 9 reactions and 2 genes.
The model file names no subsystems; reactions are grouped by the subsystem or pathway that their identifiers have in BiGG, VMH, KEGG or MetaCyc, so a group may be only a fragment of its pathway.

reaction | equation | compartment | EC | gene rule | PMID
2-oxobutanoate transport via diffusion (extracellular to periplasm) | 2-Oxobutanoate [extracellular space] ⇌ 2-Oxobutanoate [periplasm] | several | - | WP_025308035.1 | -
3,4DHBZt2 | 3,4-Dihydroxybenzoate [extracellular space] ⇌ 3,4-Dihydroxybenzoate [periplasm] | several | - | WP_025308808.1 | -
Arsenate transporter (extracellular to periplasm) | Arsenate [extracellular space] ⇌ Arsenate [periplasm] | several | - | WP_025308035.1 | -
Benzyl alcohol transport via diffusion (extraorganism to periplasm) | Benzyl alcohol [periplasm] ⇌ Benzyl alcohol [extracellular space] | several | - | WP_025308035.1 | -
Fe-enterobactin transport via ton system (extracellular) | Fe-enterobactin [extracellular space] + H+ [periplasm] → H+ [cytosol] + Fe-enterobactin [periplasm] | several | - | - | -
KDO(2)-lipid IV A transport via vector (periplasm to extracellular) | KDO(2)-lipid IV(A) [periplasm] → KDO(2)-lipid IV(A) [extracellular space] | several | - | - | -
Oxalate:Formate antiporter (extracellular to periplasm) | Oxalate [extracellular space] ⇌ Oxalate [periplasm] | several | - | WP_025308035.1 | -
Salmochelin S4 Fe III transport via ton system extracellular | H+ [periplasm] + Salmochelin-S4-Fe-III [extracellular space] → H+ [cytosol] + Salmochelin-S4-Fe-III [periplasm] | several | - | - | -
Toluene  outer membrane porin transport | Toluene [extracellular space] ⇌ Toluene [periplasm] | several | - | WP_025308035.1 | -

Subsystem: Transport, Outer Membrane